# Monobactam biosynthesis - Achromobacter xylosoxidans NCTC10807
KEGG pathway axx00261
Organism: Achromobacter xylosoxidans NCTC10807 (Prokaryotes > Bacteria > Betaproteobacteria > Achromobacter)
Genes are placed on KEGG's reference pathway by orthology. The organism may not use every step.
Class: Metabolism > Biosynthesis of other secondary metabolites

[Reactions]
* L-Aspartate => 4-Phospho-L-aspartate. ATP + L-Aspartate <=> ADP + 4-Phospho-L-aspartate (R00480, EC 2.7.2.4). Catalysed by aspartate kinase: lysC (ERS451415_04430).
* Sulfate => Adenylyl sulfate. ATP + Sulfate <=> Diphosphate + Adenylyl sulfate (R00529, EC 2.7.7.4). Catalysed by bifunctional enzyme CysN/CysC: cysNC_2 (ERS451415_06043); sulfate adenylyltransferase subunit 1: cysNC_1 (ERS451415_01637); sulfate adenylyltransferase subunit 2: cysD_1 (ERS451415_01636), cysD_2 (ERS451415_06044).
* Pyruvate + L-Aspartate 4-semialdehyde => (2S,4S)-4-Hydroxy-2,3,4,5-tetrahydrodipicolinate. L-Aspartate 4-semialdehyde + Pyruvate <=> (2S,4S)-4-Hydroxy-2,3,4,5-tetrahydrodipicolinate + H2O (R10147, EC 4.3.3.7). Catalysed by 4-hydroxy-tetrahydrodipicolinate synthase: dapA_2 (ERS451415_01228), yagE_1 (ERS451415_01263), nanA (ERS451415_03608), dapA_5 (ERS451415_05234), dapA_4 (ERS451415_04490), dapA_6 (ERS451415_05284), dapA_7 (ERS451415_05604), dapA_8 (ERS451415_06071), dapA_3 (ERS451415_03031).
* (2S,4S)-4-Hydroxy-2,3,4,5-tetrahydrodipicolinate => 2,3,4,5-Tetrahydrodipicolinate. 2,3,4,5-Tetrahydrodipicolinate + NAD+ + H2O <=> (2S,4S)-4-Hydroxy-2,3,4,5-tetrahydrodipicolinate + NADH + H+ (R04198, EC 1.17.1.8). Catalysed by 4-hydroxy-tetrahydrodipicolinate reductase: dapB (ERS451415_01202).
* (2S,4S)-4-Hydroxy-2,3,4,5-tetrahydrodipicolinate => 2,3,4,5-Tetrahydrodipicolinate. 2,3,4,5-Tetrahydrodipicolinate + NADP+ + H2O <=> (2S,4S)-4-Hydroxy-2,3,4,5-tetrahydrodipicolinate + NADPH + H+ (R04199, EC 1.17.1.8). Catalysed by 4-hydroxy-tetrahydrodipicolinate reductase: dapB.

[Other genes on the map]
* asd (ERS451415_02031): Aspartate-semialdehyde dehydrogenase [K00133; EC 1.2.1.11]
